423212.4 (emmamglass/PATHGENN): Caprolactam degradation
Organism: Legionella pneumophila 2300/99 Alcoy
3 reactions and 7 genes.
The model file names no subsystems; reactions are grouped by the subsystem or pathway that their identifiers have in BiGG, VMH, KEGG or MetaCyc, so a group may be only a fragment of its pathway.
Identifiers like lmoi:VV02_08280 are KEGG genes, often of other species, which seem to stand in for this genome's matching genes.

1. epsilon-Caprolactone lactonohydrolase, EC 3.1.1.-, 3.1.1.17
   2-Oxepanone + H2O → 6-Hydroxyhexanoate + H+  (cytosol)
   Genes: lmoi:VV02_08280 or kphy:AOZ06_24390 or lmoi:VV02_16325 or mrm:A7982_12321

2. N-cyclohexylformamide hydro-lyase, EC 4.2.1.103
   N-Cyclohexylformamide + H+ ⇌ Cyclohexyl isocyanide + H2O  (cytosol)
   Genes: lpc:LPC_0659 or pla:Plav_0469

3. rxn04754, EC 1.14.15.-
   Cyclohexane + NADH + O2 + H+ → Hexalin + H2O + NAD  (cytosol)
   Genes: lpc:LPC_3312